One subsystem of AGORA2 Escherichia coli DEC2D, a genome-scale metabolic model of Escherichia coli DEC2D, version 2.01: 12 reactions and 24 genes.

1. Alanyl Aminopeptidase (Cys-Gly), EC 3.4.11.1, 3.4.11.2, 3.4.11.23, 3.4.13.-, 3.4.13.18
   L-cysteinylglycine + H2O => L-cysteine + Glycine  (cytosol)
   Genes: (BE94_RS21345 or WP_001018194.1) or BE94_RS00190 or BE94_RS09960 or BE94_RS17680 or BE94_RS20965 or BE94_RS18370 or (BE94_RS09275 or WP_000133524.1) or (BE94_RS18370 or BE94_RS22515)

2. Gamma-Glutamylcysteine Synthetase, EC 6.3.2.2
   ATP + L-cysteine + L-glutamate => ADP + gamma-L-Glutamyl-L-cysteine + H+ + phosphate  (cytosol)
   Genes: BE94_RS08605 or WP_000611792.1 or WP_001130643.1

3. Glutathione Synthetase, EC 6.3.2.3
   ATP + gamma-L-Glutamyl-L-cysteine + Glycine => ADP + Reduced glutathione + H+ + phosphate  (cytosol)
   Genes: BE94_RS07365 or WP_000593260.1

4. Glutathione: 15-HPETE oxidoreductase
   15(S)-HPETE(1-) + 2 Reduced glutathione <=> Oxidized glutathione + H2O + (15S)-15-Hydroxy-5,8,11-cis-13-trans-eicosatetraenoate  (cytosol)
   Genes: WP_001154183.1 or BE94_RS14180

5. glutathione disulfide reductase, EC 1.8.1.7
   2 Reduced glutathione + NADP+ <=> Oxidized glutathione + H+ + NADPH  (cytosol)
   Genes: BE94_RS04530

6. Glutathione Peroxidase, EC 1.11.1.9
   2 Reduced glutathione + Hydrogen peroxide => Oxidized glutathione + 2 H2O  (cytosol)
   Genes: (BE94_RS14180 or WP_001154183.1) or (BE94_RS14180 or WP_001154183.1)

7. Glutathione:poly(4-glutamyl-cysteinyl)glycine 4-glutamylcysteinyltransferase
   (gamma-Glutamylcysteine)n-glycine + Reduced glutathione <=> [Glu(-Cys)]n+1-Gly + Glycine  (cytosol)
   Genes: WP_000595135.1

8. 5-Oxoproline Amidohydrolase (ATP-Hydrolysing) (Ir), EC 3.5.2.9
   5-oxoprolinate + ATP + 2 H2O => ADP + L-glutamate + H+ + phosphate  (cytosol)
   Genes: BE94_RS07420 or WP_000105562.1

9. (5-Glutamyl)-peptide:amino-acid 5-glutamyltransferase, EC 2.3.2.2
   L-3-Cyanoalanine + L-glutamate + H+ <=> gamma-Glutamyl-beta-cyanoalanine + H2O  (cytosol)
   Genes: BE94_RS04775

10. (5-Glutamyl)-peptide:amino-acid 5-glutamyltransferase, EC 2.3.2.2
   L-3-Cyanoalanine + L-glutamate + 2 H+ => gamma-Glutamyl-3-aminopropiononitrile + CO2 + H2O  (cytosol)
   Genes: BE94_RS04775

11. Gamma-glutamyltransferase, EC 2.3.2.2
   L-cysteinylglycine + L-glutamate => Reduced glutathione + H2O  (cytosol)
   Genes: BE94_RS04775

12. trypanothione:hydroperoxide oxidoreductase
   N1,N8-Bis(glutathionyl)spermidine + Hydroperoxide <=> H2O + ROH + Trypanothione disulfide  (cytosol)
   Genes: WP_000152307.1 or WP_001068682.1

Genes: BE94_RS04775, BE94_RS21345, WP_001018194.1, BE94_RS00190, BE94_RS09960, BE94_RS17680, BE94_RS20965, BE94_RS18370, BE94_RS09275, WP_000133524.1, BE94_RS22515, BE94_RS08605, WP_000611792.1, WP_001130643.1, WP_001154183.1, BE94_RS14180, BE94_RS04530, BE94_RS07365, WP_000593260.1, BE94_RS07420, WP_000105562.1, WP_000595135.1, WP_000152307.1, WP_001068682.1

Subsystem: Glutathione metabolism